AGORA2 Escherichia coli O104 H4 str 01 09591: Unassigned
Organism: Escherichia coli O104 H4 str 01 09591
5 reactions and 8 genes.

- ATP + H+ + Propionate => Propinol adenylate + Diphosphate in the cytosol. Propanoate:CoA ligase (AMP-forming) irreversible, encoded by HUSEC41_RS23530 or WP_000078239.1.
- Propinol adenylate + CoA <=> AMP + H+ + Propanoyl-CoA in the cytosol. Propinol Adenylate:Coa Ligase (AMP-Forming) Ec:6.2.1.17 Ec:6.2.1.1, encoded by WP_000078239.1 or HUSEC41_RS23530.
- ATP + D-glycerate => 3-Phospho-D-glycerate + ADP + H+ in the cytosol. ATP:(R)-Glycerate 3-Phosphotransferase Ec:2.7.1.31, encoded by (HUSEC41_RS02750 or WP_001299416.1 or WP_000706355.1) or (HUSEC41_RS13880 or HUSEC41_RS09270).
- Isocitrate + NADP+ <=> oxalatosuccinate(3-) + H+ + NADPH in the cytosol. Isocitrate:NADP+ Oxidoreductase (Decarboxylating) Ec:1.1.1.42, encoded by HUSEC41_RS06570.
- oxalatosuccinate(3-) + H+ => 2-Oxoglutarate + CO2 in the cytosol. Oxalosuccinate:NADP+ Oxidoreductase (Decarboxylating) Ec:1.1.1.42, encoded by HUSEC41_RS06570.